Pyruvate metabolism in Shigella flexneri 2a str. 301
Subsystem of 198214.7 (emmamglass/ProbioticsAndWomensHealth), a genome-scale metabolic model of Shigella flexneri 2a str. 301. It holds 21 reactions and 37 genes.
The model file names no subsystems; reactions are grouped by the subsystem or pathway that their identifiers have in BiGG, VMH, KEGG or MetaCyc, so a group may be only a fragment of its pathway.
Identifiers like sfn:SFy_1483 are KEGG genes, often of other species, which seem to stand in for this genome's matching genes.

- D-Lactaldehyde + NAD <=> 2-Oxopropanal + NADH + H+ in the cytosol. D-Lactaldehyde Dehydrogenase (EC 1.1.1.21, 1.1.1.78, 1.1.1.79), encoded by sfn:SFy_1483 or elh:ETEC_1098.
- H2O + 2-Oxopropanal => H+ + D-Lactate in the cytosol. (R)-Lactate Hydro-Lyase (EC 4.2.1.130), encoded by sfl:SF2014.
- (R)-S-Lactoylglutathione + H2O <=> D-Lactate + GSH + H+ in the cytosol. Glyoxalase Ii (EC 3.1.2.6), encoded by sdj:NCTC13534_01912 or eoi:ECO111_0995 or luo:HHL09_24445 or srg:XF24_00487 or sfl:SF0198.
- (R)-S-Lactoylglutathione <=> GSH + 2-Oxopropanal in the cytosol. (R)-S-Lactoylglutathione methylglyoxal-lyase (isomerizing) (EC 4.4.1.5), encoded by eco:b1651 or gym:GYMC10_0573.
- H2O + NAD + 2-Oxopropanal <=> NADH + Pyruvate + 2 H+ in the cytosol. Aldehyde Dehydrogenase (EC 1.2.1.22, 1.2.1.23, 1.2.1.3), encoded by sfl:SF1797.
- NAD + D-Lactate <=> NADH + Pyruvate + H+ in the cytosol. D-Lactate Dehydrogenase (EC 1.1.1.28), encoded by sfl:SF1814 or sfl:SF2218.
- Ferricytochrome b1 + H2O + Pyruvate <=> Ferrocytochrome b1 + CO2 + Acetate + 2 H+ in the cytosol. Pyruvate:Ubiquinone Oxidoreductase (EC 1.2.5.1), encoded by sfl:SF0826.
- ATP + Acetate => Acetyl adenylate + PPi in the cytosol. ATP:acetate adenylyltransferase (EC 6.2.1.1), encoded by sfv:SFV_4142 or sfn:SFy_5932.
- CoA + Acetyl adenylate <=> AMP + Acetyl-CoA + H+ in the cytosol. Acetyl Adenylate:Coa Acetyltransferase (EC 6.2.1.1), encoded by sfv:SFV_4142 or sfn:SFy_5932.
- H2O + Acetyl-CoA + Glyoxalate => CoA + H+ + L-Malate in the cytosol. Malate Synthase (EC 2.3.3.9, 4.1.3.2), encoded by sfl:SF3015 or sfn:SFy_5851 or ssn:SSON_4186.
- FAD + L-Malate <=> FADH2 + Oxaloacetate in the cytosol. (S)-Malate:(acceptor) oxidoreductase (EC 1.1.5.4), encoded by sfn:SFy_3256 or eco:b2210 or ecp:ECP_2252.
- H2O + CO2 + Phosphoenolpyruvate <=> Phosphate + Oxaloacetate + H+ in the cytosol. Phosphoenolpyruvate Carboxylase (EC 4.1.1.31), encoded by sfl:SF4033.
- NADP + L-Malate <=> NADPH + CO2 + Pyruvate in the cytosol. Malate Dehydrogenase (Oxaloacetate Decarboxylating) (Nadp+) (EC 1.1.1.40), encoded by sfl:SF2505.
- L-Lactate + 2 Cytochrome c3+ <=> Pyruvate + 2 H+ + 2 Cytochrome c2+ in the cytosol. L-Lactate Dehydrogenase (Ferricytochrome) (EC 1.1.2.3), encoded by ece:Z5032.
- NTP + Pyruvate <=> NDP + Phosphoenolpyruvate + H+ in the cytosol. NTP:pyruvate O2-phosphotransferase (EC 2.7.1.40), encoded by sfl:SF1705 or sfl:SF1864.
- CoA + Pyruvate <=> Acetyl-CoA + Formate in the cytosol. Pyruvate Formate Lyase (EC 2.3.1.54), encoded by pds:CAY62_10190 or sfl:SF4028 or ecoo:ECRM13514_4075 or sfl:SF0773 or sfl:SF0898.
- H2O + Acetyl-CoA => CoA + Acetate + H+ in the cytosol. Acetyl-CoA hydrolase (EC 3.1.2.1), encoded by lbi:LEPBI_I0851.
- H2O + ATP + Pyruvate => Phosphate + AMP + Phosphoenolpyruvate + 3 H+ in the cytosol. ATP:pyruvate, water phosphotransferase (EC 2.7.9.2), encoded by sfl:SF1528.
- NAD + L-Malate <=> NADH + CO2 + Pyruvate in the cytosol. 'malic' enzyme (EC 1.1.1.38, 1.1.1.39), encoded by eoi:ECO111_1869.
- Acetylphosphate + H2O => Phosphate + Acetate + H+ in the cytosol. Acylphosphatase (EC 3.6.1.7), encoded by pecq:AD017_30410 or sfl:SF0969.
- H2O + NAD + L-Lactaldehyde <=> NADH + 2 H+ + L-Lactate in the cytosol. (S)-lactaldehyde:NAD+ oxidoreductase (EC 1.2.1.-, 1.2.1.21, 1.2.1.22), encoded by sfl:SF1797.

Genes: sfn:SFy_1483, elh:ETEC_1098, sfn:SFy_3256, eco:b2210, ecp:ECP_2252, sdj:NCTC13534_01912, eoi:ECO111_0995, luo:HHL09_24445, srg:XF24_00487, sfl:SF0198, sfl:SF1814, sfl:SF2218, sfl:SF0826, sfl:SF2014, sfl:SF3015, sfn:SFy_5851, ssn:SSON_4186, pecq:AD017_30410, sfl:SF0969, sfl:SF2505, ece:Z5032, eco:b1651, gym:GYMC10_0573, sfv:SFV_4142, sfn:SFy_5932, sfl:SF1705, sfl:SF1864, pds:CAY62_10190, sfl:SF4028, ecoo:ECRM13514_4075, sfl:SF0773, sfl:SF0898, sfl:SF1528, sfl:SF1797, lbi:LEPBI_I0851, eoi:ECO111_1869, sfl:SF4033